filtered-Reactions.tbl (DriesClose/Validation-PaRMMoSaHN): betaxanthin biosynthesis
Organism: an organism or community that the file does not name
6 reactions and 1 gene.

reaction | equation | compartment | EC | gene rule | PMID
L-Tryptophan decarboxy-lyase | H+ + L-Tryptophan => CO2 + Tryptamine | cytosol | 4.1.1.28, 4.1.1.105 | BPNJPA_01635 | -
L-phenylalanine carboxy-lyase (phenylethylamine-forming) | H+ + L-Phenylalanine => CO2 + Phenethylamine | cytosol | 4.1.1.28, 4.1.1.26, 4.1.1.27 | BPNJPA_01635 | -
L-tyrosine carboxy-lyase (tyramine-forming) | H+ + L-Tyrosine => CO2 + Tyramine | cytosol | 4.1.1.28, 4.1.1.25 | BPNJPA_01635 | -
3,4-Dihydroxy-L-phenylalanine carboxy-lyase | H+ + L-Dopa => CO2 + Dopamine | cytosol | 4.1.1.28, 4.1.1.25 | BPNJPA_01635 | -
5-Hydroxy-L-tryptophan decarboxy-lyase | H+ + 5-Hydroxy-L-tryptophan => CO2 + Serotonin | cytosol | 4.1.1.28, 4.1.1.26, 4.1.1.27 | BPNJPA_01635 | -
5-Hydroxykynurenamine decarboxy-lyase | H+ + 5-Hydroxykynurenine => CO2 + 5-Hydroxykynurenamine | cytosol | 4.1.1.28, 4.1.1.26, 4.1.1.27 | BPNJPA_01635 | -